Flavonoid, isoflavonoid, and polyphenol metabolism in Moraxella catarrhalis 103P14B1
Subsystem of AGORA2 Moraxella catarrhalis 103P14B1, a genome-scale metabolic model of Moraxella catarrhalis 103P14B1, version 2.01. It holds 21 reactions and 14 genes.
Reactions are grouped by the subsystem they have in other AGORA2 strains.

reaction | equation | compartment | EC | gene rule | PMID
AMZMT: S-Adenosyl-L-methionine:zymosterol C-methyltransferase | S-Adenosyl-L-methionine + zymosterol <-> S-Adenosyl-L-homocysteine + Fecosterol + H+ | cytoplasm | - | E9K_RS05175 or WP_003657731.1 | -
CARTNLMT: S-Adenosyl-L-methionine: Cycloartenol Methyltransferase | S-Adenosyl-L-methionine + Cycloartenol <-> 24-Methylenecycloartanol + S-Adenosyl-L-homocysteine + H+ | cytoplasm | - | E9K_RS05175 or WP_003657731.1 | -
CCLYSMT: S-Adenosyl-L-methionine:cytochrome-c-L-lysine N6-methyltransferase | Protein N6,N6-dimethyl-L-lysine + S-Adenosyl-L-methionine <-> Protein N6,N6,N6-trimethyl-L-lysine + S-Adenosyl-L-homocysteine | cytoplasm | - | E9K_RS03210 | -
CLYSMT: S-Adenosyl-L-methionine:calmodulin-L-lysine N6-methyltransferase | S-Adenosyl-L-methionine + Calmodulin L-lysine <-> S-Adenosyl-L-homocysteine + Calmodulin N6-methyl-L-lysine + H+ | cytoplasm | - | E9K_RS03210 | -
MDHHTMT: S-adenosyl-L-methionine:16-methoxy-2,3-dihydro-3-hydroxytabersonine N-methyltransferase | 16-Methoxy-2,3-dihydro-3-hydroxytabersonine + S-Adenosyl-L-methionine <-> S-Adenosyl-L-homocysteine + Deacetoxyvindoline + H+ | cytoplasm | - | E9K_RS03245 or panB | -
DOLH: Deoxylimonate A-ring-lactonohydrolase | Deoxylimonate + H2O <-> Deoxylimononic acid D-ring-lactone + H+ | cytoplasm | - | E9K_RS06670 | -
HCCOAHCLT: hydroxycinnamoyl-CoA:anthocyanidin 3,5-diglucoside 5-O-glucoside-6-O-hydroxycinnamoyltransferase | Caffeoyl-CoA + Pelargonidin 3,5-di-beta-D-glucoside <-> CoA + H+ + Pelargonidin 3-glucoside 5-caffeoylglucoside | cytoplasm | - | E9K_RS08775 | -
HCCOAHCMLT: hydroxycinnamoyl-CoA:anthocyanidin 3,5-diglucoside 5-O-glucoside-6-O-hydroxycinnamoyltransferase | Caffeoyl-CoA + Delphinidin 3,5-diglucoside <-> CoA + Delphinidin 3-glucoside 5-caffoyl-glucoside + H+ | cytoplasm | - | E9K_RS08775 | -
HCCOAHCT: hydroxycinnamoyl-CoA:anthocyanidin 3,5-diglucoside 5-O-glucoside-6-O-hydroxycinnamoyltransferase | 4-coumaroyl-CoA(4-) + Pelargonidin 3,5-di-beta-D-glucoside <-> Pelargonidin 3-O-beta-D-glucoside 5-O-(6-coumaroyl-beta-D-glucoside) + CoA | cytoplasm | - | E9K_RS08775 | -
HCLCOAHCT: hydroxycinnamoyl-CoA:anthocyanidin 3,5-diglucoside 5-O-glucoside-6-O-hydroxycinnamoyltransferase | 4-coumaroyl-CoA(4-) + Delphinidin 3,5-diglucoside <-> Delphinidin 3-O-beta-D-glucoside 5-O-(6-coumaroyl-beta-D-glucoside) + CoA | cytoplasm | - | E9K_RS08775 | -
HCMLCOAHCLT: hydroxycinnamoyl-CoA:anthocyanidin 3,5-diglucoside 5-O-glucoside-6-O-hydroxycinnamoyltransferase | Caffeoyl-CoA + Cyanin <-> Cyanidin 3-glucoside 5-caffeoylglucoside + CoA + H+ | cytoplasm | - | E9K_RS08775 | -
HCMLCOAHCT: hydroxycinnamoyl-CoA:anthocyanidin 3,5-diglucoside 5-O-glucoside-6-O-hydroxycinnamoyltransferase | 4-coumaroyl-CoA(4-) + Cyanin <-> Cyanidin 3-O-beta-D-glucoside 5-O-(6-coumaroyl-beta-D-glucoside) + CoA | cytoplasm | - | E9K_RS08775 | -
KVTNHHL: Kievitone-hydrate hydro-lyase | Kievitone hydrate <-> H2O + Kievitone | cytoplasm | - | E9K_RS01130 | -
MCOAMT: Malonyl-CoA:anthranilate N-malonyltransferase | anthranilate + Malonyl-CoA <-> CoA + N-Malonylanthranilate | cytoplasm | - | E9K_RS06675 or dapD | -
MNDLTOR: (R)-mandelate:NAD+ 2-oxidoreductase | NAD+ + (R)-Mandelate <-> Benzoylformate + H+ + NADH | cytoplasm | - | asd or E9K_RS03465 | -
RCTRNLOR: (R)-(+)-Citronellal:NAD+ Oxidoreductase | H2O + NAD+ + (R)-(+)-Citronellal <-> Citronellate + 2 H+ + NADH | cytoplasm | - | asd or E9K_RS03465 | -
SCTRNLOR: (S)-(-)-Citronellal:NAD+ Oxidoreductase | H2O + NAD+ + (S)-3,7-Dimethyloct-6-enal <-> Citronellate + 2 H+ + NADH | cytoplasm | - | asd or E9K_RS03465 | -
TMCOR: thiomorpholine-3-carboxylate:NADP+ 5,6-oxidoreductase | NADP+ + Thiomorpholine 3-carboxylate <-> 3,4-Dehydrothiomorpholine-3-carboxylate + H+ + NADPH | cytoplasm | - | DQN50_RS06045 | -
TMRPNCOR: thiomorpholine-3-carboxylate:NAD+ 5,6-oxidoreductase | NAD+ + Thiomorpholine 3-carboxylate <-> 3,4-Dehydrothiomorpholine-3-carboxylate + H+ + NADH | cytoplasm | - | DQN50_RS06045 | -
VXNTHNNI: violaxanthin-neoxanthin isomerase (epoxide-opening) | Violaxanthin <-> Neoxanthin | cytoplasm | - | DQN50_RS04005 | -
VXTHNNXI: violaxanthin-neoxanthin isomerase (epoxide-opening) | 9-cis-Neoxanthin <-> 9-cis-Violaxanthin | cytoplasm | - | DQN50_RS04005 | -